One subsystem of 487215.4 (emmamglass/PATHGENN), a genome-scale metabolic model of Streptococcus pyogenes Alab49: 12 reactions and 9 genes.
The model file names no subsystems; reactions are grouped by the subsystem or pathway that their identifiers have in BiGG, VMH, KEGG or MetaCyc, so a group may be only a fragment of its pathway.
The model names genes by KEGG entries, such as fva:FV113G1_34140. These are probably homologs, not this organism's own genes.

- H2O + GTP → Formamidopyrimidine nucleoside triphosphate + H+ in the cytosol. Gtp 8,9-Hydrolase (EC 3.5.4.16), encoded by fva:FV113G1_34140 or spf:SpyM50967.
- H2O + Formamidopyrimidine nucleoside triphosphate ⇌ Formate + 2,5-Diaminopyrimidine nucleoside triphosphate + H+ in the cytosol. Formamidopyrimidine Nucleoside Triphosphate Amidohydrolase (EC 3.5.4.16), encoded by fva:FV113G1_34140 or spf:SpyM50967.
- 2,5-Diaminopyrimidine nucleoside triphosphate ⇌ 2,5-Diamino-6-(5'-triphosphoryl-3',4'-trihydroxy-2'-oxopentyl)- amino-4-oxopyrimidine in the cytosol. 2,5-Diaminopyrimidine Nucleoside Triphosphate Mutase (EC 3.5.4.16), encoded by fva:FV113G1_34140 or spf:SpyM50967.
- 2,5-Diamino-6-(5'-triphosphoryl-3',4'-trihydroxy-2'-oxopentyl)- amino-4-oxopyrimidine → 7,8-Dihydroneopterin 3'-triphosphate + H2O in the cytosol. 2-Amino-4-Hydroxy-6-(Erythro-1,2,3-Trihydroxypropyl) Dihydropteridine Triphosphate Hydrolase (EC 3.5.4.16), encoded by fva:FV113G1_34140 or spf:SpyM50967.
- H2O + 7,8-Dihydroneopterin 3'-triphosphate → Dihydroneopterin phosphate + PPi + H+ in the cytosol. Dihydroneopterin triphosphate pyrophosphatase (EC 3.6.1.-, 3.6.1.67), encoded by fre:Franean1_4065.
- Dihydroneopterin ⇌ Glycolaldehyde + 6-hydroxymethyl dihydropterin in the cytosol. Dihydroneopterin Aldolase (EC 4.1.2.25), encoded by sph:MGAS10270_Spy0939.
- 6-hydroxymethyl dihydropterin + ATP ⇌ 2-Amino-4-hydroxy-6-hydroxymethyl-7-8-dihydropteridinediphosphate + AMP + 2 H+ in the cytosol. 2-amino-4-hydroxy-6-hydroxymethyldihydropteridine diphosphokinase (EC 2.7.6.3), encoded by spm:spyM18_1062.
- ABEE + 2-Amino-4-hydroxy-6-hydroxymethyl-7-8-dihydropteridinediphosphate → PPi + Dihydropteroate in the cytosol. (2-amino-4-hydroxy-7,8-dihydropteridin-6-yl)methyl-diphosphate:4-aminobenzoate 2-amino-4-hydroxydihydropteridine-6-methenyltransferase (EC 2.5.1.15), encoded by spi:MGAS10750_Spy0973.
- Dihydropteroate + ATP + L-Glutamate → ADP + Phosphate + H+ + Dihydrofolate in the cytosol. 7,8-dihydrofolate synthetase (EC 6.3.2.12, 6.3.2.17), encoded by spg:SpyM3_0547 or stz:SPYALAB49_000818.
- ABEE + 6-hydroxymethyl dihydropterin ⇌ H2O + Dihydropteroate in the cytosol. 2-Amino-4-hydroxy-6-hydroxymethyl-7,8-dihydropteridine:4- (EC 2.5.1.15), encoded by spi:MGAS10750_Spy0973.
- L-Glutamine + Chorismate ⇌ ADC + L-Glutamate in the cytosol. Aminodeoxychorismate Synthase (EC 2.6.1.85), encoded by stz:SPYALAB49_001683.
- ADC → Pyruvate + H+ + ABEE in the cytosol. Aminodeoxychorismate Lyase (EC 4.1.3.38), encoded by stz:SPYALAB49_001683.

Genes: fva:FV113G1_34140, spf:SpyM50967, spm:spyM18_1062, sph:MGAS10270_Spy0939, spg:SpyM3_0547, stz:SPYALAB49_000818, spi:MGAS10750_Spy0973, fre:Franean1_4065, stz:SPYALAB49_001683

Subsystem: Folate biosynthesis